BPE_RA9 (Devlin-Moyer/macaw): L-valine biosynthesis
Organism: an organism or community that the file does not name
4 reactions and 16 genes.

1. L-valine:2-oxoglutarate aminotransferase;valine transaminase;branched chain amino acid transaminase (BRANCHED-CHAINAMINOTRANSFERVAL-RXN), EC 2.6.1.42
   2-oxoglutarate + L-valine ⇌ 3-methyl-2-oxobutanoate + L-glutamate  (system)
   Genes: BP0103 or BP0769 or BP3398 or BP3571

2. 2,3-dihydroxy-isovalerate dehydratase;(R)-2,3-dihydroxy-3-methylbutanoate dehydratase (DIHYDROXYISOVALDEHYDRAT-RXN), EC 4.2.1.9
   (2R)-2,3-dihydroxy-3-methylbutanoate → 3-methyl-2-oxobutanoate + H2O  (system)
   Genes: BP0289 or BP3043

3. alpha-acetolactate synthase;(S)-2-acetolactate synthase;pyruvate:pyruvate acetaldehydetransferase (decarboxylating) (ACETOLACTSYN-RXN), EC 2.2.1.6
   H+ + 2 pyruvate → (S)-2-acetolactate + CO2  (system)
   Genes: BP0467 or BP0773 or BP0784 or BP0789 or BP0790 or BP0860 or BP1538 or BP1860 or BP3453

4. 2,3-dihydroxy-isovalerate:NADP+ oxidoreductase (isomerizing);(R)-2,3-dihydroxy-3-methylbutanoate isomeroreductase (ACETOLACTREDUCTOISOM-RXN), EC 1.1.1.86
   (2R)-2,3-dihydroxy-3-methylbutanoate + NADP+ ⇌ (S)-2-acetolactate + NADPH + H+  (system)
   Genes: BP0791